Thiamine metabolism in Salmonella enterica subsp enterica serovar Montevideo str CT 02035318
Subsystem of AGORA2 Salmonella enterica subsp enterica serovar Montevideo str CT 02035318, a genome-scale metabolic model of Salmonella enterica subsp enterica serovar Montevideo str CT 02035318, version 2.01. It holds 13 reactions and 14 genes.

1. 4-amino-5-hydroxymethyl-2-methylpyrimidine synthetase (AHMMPS)
   5-amino-1-(5-phospho-D-ribosyl)imidazole + H2O => 4-Amino-5-hydroxymethyl-2-methylpyrimidine + glycolaldehyde + 0.5 O2 + phosphate  (cytosol)
   Genes: SEEM5318_RS00065

2. hydroxymethylpyrimidine kinase (ATP) (HMPK1), EC 2.7.1.49
   4-Amino-5-hydroxymethyl-2-methylpyrimidine + ATP => 4-Amino-2-methyl-5-phosphomethylpyrimidine + ADP + H+  (cytosol)
   Genes: SEEM5318_RS19890

3. phosphomethylpyrimidine kinase (PMPK), EC 2.7.4.7
   4-Amino-2-methyl-5-phosphomethylpyrimidine + ATP => 2-Methyl-4-amino-5-hydroxymethylpyrimidine diphosphate + ADP  (cytosol)
   Genes: 984241.3.4053_18.peg

4. thiamine-phosphate diphosphorylase (TMPPP), EC 2.5.1.3
   2-Methyl-4-amino-5-hydroxymethylpyrimidine diphosphate + 4-Methyl-5-(2-phosphoethyl)-thiazole + H+ => Diphosphate + Thiamin monophosphate  (cytosol)
   Genes: SEEM5318_RS00070

5. thiamine-phosphate kinase (TMPK), EC 2.7.4.16
   ATP + Thiamin monophosphate => ADP + Thiamine diphosphate  (cytosol)
   Genes: SEEM5318_RS00950

6. Thiamine-phosphate diphosphorylase (TMPPP_1)
   2-Methyl-4-amino-5-hydroxymethylpyrimidine diphosphate + 4-Methyl-5-[2-(phosphonooxy)ethyl]-1,3-thiazole-2-carboxylate + 2 H+ <=> CO2 + Diphosphate + Thiamin monophosphate  (cytosol)
   Genes: 984241.3.14_5.peg

7. 4-amino-2-methyl-5-phosphomethylpyrimidine synthetase (AMPMS2)
   5-amino-1-(5-phospho-D-ribosyl)imidazole + H2O + NAD+ => 4-Amino-2-methyl-5-phosphomethylpyrimidine + 2 Formate + 3 H+ + NADH  (cytosol)

8. 4-amino-2-methyl-5-phosphomethylpyrimidine synthetase (AMPMS3)
   5-amino-1-(5-phospho-D-ribosyl)imidazole + S-Adenosyl-L-methionine => 4-Amino-2-methyl-5-phosphomethylpyrimidine + carbon monoxide + 5-Deoxyadenosine + Formate + 2 H+ + L-methionine  (cytosol)
   Genes: 984241.3.13_16.peg

9. hydroxyethylthiazole kinase (HETZK), EC 2.7.1.50
   4-Methyl-5-(2-hydroxyethyl)-thiazole + ATP => 4-Methyl-5-(2-phosphoethyl)-thiazole + ADP + H+  (cytosol)
   Genes: SEEM5318_RS19895

10. tRNA uracil 4-sulfurtransferase (THII)
   Adenylyl-[ThiS protein] + S-sulfanylcysteine-[IscS protein] + NADPH <=> AMP + HS-[IscS protein] + NADP+ + Thiocarboxy-[ThiS protein]  (cytosol)
   Genes: 984241.3.192_21.peg

11. Thiazole synthase (DXYTST)
   1-deoxy-D-xylulose 5-phosphate + Iminoglycine + Thiocarboxy-[ThiS protein] <=> 2-[(2R,5Z)-2-Carboxy-4-methylthiazol-5(2H)-ylidene]ethyl phosphate + 2 H2O + H+ + [ThiS protein]  (cytosol)
   Genes: 984241.3.17.peg

12. thiazole phosphate synthesis (THZPSN)
   ATP + L-cysteine + 1-deoxy-D-xylulose 5-phosphate + L-tyrosine => 4-Hydroxy-benzyl alcohol + 4-Methyl-5-(2-phosphoethyl)-thiazole + L-alanine + AMP + CO2 + H2O + H+ + Diphosphate  (cytosol)
   Genes: unknown genes and SEEM5318_RS00080 and SEEM5318_RS00085 and SEEM5318_RS00075 and unknown gene

13. thiamine kinase (TMK), EC 2.7.1.89
   ATP + Thiamin => ADP + H+ + Thiamin monophosphate  (cytosol)
   Genes: SEEM5318_RS12170